One carbon pool by folate in Limosilactobacillus fermentum
Subsystem of Lactobacillus fermentum strain SNUV175 (Tjmoutinho/Lactobacillus), a genome-scale metabolic model of Limosilactobacillus fermentum. It holds 9 reactions and 6 genes.
The model file names no subsystems; reactions are grouped by the subsystem or pathway that their identifiers have in BiGG, VMH, KEGG or MetaCyc, so a group may be only a fragment of its pathway.

reaction | equation | compartment | EC | gene rule | PMID
5,10-methylenetetrahydrofolate:NADP+ oxidoreductase | NADP + 5-10-Methylenetetrahydrofolate ⇌ NADPH + 5-10-Methenyltetrahydrofolate | cytosol | 1.5.1.5 | 1613_._127_._peg_._1783 and 1613_._127_._peg_._1783 | -
5,10-Methenyltetrahydrofolate 5-hydrolase(decyclizing) | H2O + 5-10-Methenyltetrahydrofolate ⇌ H+ + 10-Formyltetrahydrofolate | cytosol | 3.5.4.9 | 1613_._127_._peg_._942 or (1613_._127_._peg_._1783 and 1613_._127_._peg_._1783) | -
Formate:tetrahydrofolate ligase (ADP-forming) | ATP + Formate + Tetrahydrofolate ⇌ ADP + Phosphate + 10-Formyltetrahydrofolate | cytosol | 6.3.4.3 | 1613_._127_._peg_._942 | -
rxn03005 | 2 H+ + Tetrahydrofolate + N-Formyl-GAR ⇌ H2O + 5-10-Methenyltetrahydrofolate + GAR | cytosol | 2.1.2.2 | 1613_._127_._peg_._928 | -
S-Aminomethyldihydrolipoylprotein:(6S)-tetrahydrofolate aminomethyltransferase (ammonia-forming) | H2O + 5-10-Methenyltetrahydrofolate ⇌ H+ + 5-Formyltetrahydrofolate | cytosol | 2.1.2.10 | 1613_._127_._peg_._928 | -
5-Formyltetrahydrofolate:L-glutamate N-formiminotransferase | L-Glutamate + 5-Formyltetrahydrofolate ⇌ H+ + Tetrahydrofolate + N-Formyl-L-glutamate | cytosol | 2.1.2.5 | 1613_._127_._peg_._1795 | -
5,6,7,8-Tetrahydrofolate:NADP+ oxidoreductase | NADP + Tetrahydrofolate ⇌ NADPH + H+ + Dihydrofolate | cytosol | 1.5.1.3 | 1613_._127_._peg_._2228 | -
Dihydrofolate:NADP+ oxidoreductase | NADP + Dihydrofolate ⇌ NADPH + H+ + Folate | cytosol | 1.5.1.3 | 1613_._127_._peg_._2228 | -
5-Formyltetrahydrofolate cyclo-ligase (ADP-forming) | ATP + 5-Formyltetrahydrofolate → ADP + Phosphate + 5-10-Methenyltetrahydrofolate | cytosol | 6.3.3.2 | 1613_._127_._peg_._1764 | -